Cardiolipin Biosynthesis CL(18:4(6Z,9Z,12Z,15Z)/16:0/20:3(11Z,14Z,17Z)/16:0) (SMP0681443)

Organism: Rattus norvegicus
Category: Metabolite Pathway / Metabolic
Propagated by homology from SMP0233271

Summary
Cardiolipin (CL) is an important component of the inner mitochondrial membrane where it constitutes about 20% of the total lipid composition. It is essential for the optimal function of numerous enzymes that are involved in mitochondrial energy metabolism (Wikipedia). Cardiolipin biosynthesis occurs mainly in the mitochondria, but there also exists an alternative synthesis route for CDP-diacylglycerol that takes place in the endoplasmic reticulum. This second route may supplement this pathway. All membrane-localized enzymes are coloured dark green in the image. First, dihydroxyacetone phosphate (or glycerone phosphate) from glycolysis is used by the cytosolic enzyme glycerol-3-phosphate dehydrogenase [NAD(+)] to synthesize sn-glycerol 3-phosphate. Second, the mitochondrial outer membrane enzyme glycerol-3-phosphate acyltransferase esterifies an acyl-group to the sn-1 position of sn-glycerol 3-phosphate to form 1-acyl-sn-glycerol 3-phosphate (lysophosphatidic acid or LPA). Third, the enzyme 1-acyl-sn-glycerol-3-phosphate acyltransferase converts LPA into phosphatidic acid (PA or 1,2-diacyl-sn-glycerol 3-phosphate) by esterifying an acyl-group to the sn-2 position of the glycerol backbone. PA is then transferred to the inner mitochondrial membrane to continue cardiolipin synthesis. Fourth, magnesium-dependent phosphatidate cytidylyltransferase catalyzes the conversion of PA into CDP-diacylglycerol. Fifth, CDP-diacylglycerol--glycerol-3-phosphate 3-phosphatidyltransferase synthesizes phosphatidylglycerophosphate (PGP). Sixth, phosphatidylglycerophosphatase and protein-tyrosine phosphatase dephosphorylates PGP to form phosphatidylglycerol (PG). Last, cardiolipin synthase catalyzes the synthesis of cardiolipin by transferring a phosphatidyl group from a second CDP-diacylglycerol to PG. It requires a divalent metal cation cofactor.

References
PMID 15057822, PMID 22673903, PMID 15489334, PMID 15632090